AGORA2 Bacillus cereus 95: Tryptophan metabolism
Organism: Bacillus cereus 95
19 reactions and 47 genes.

1. Acetyl Coenzyme A C-Acetyltransferase, EC 2.3.1.9
   2 Acetyl-CoA ⇌ Acetoacetyl-CoA + CoA  (cytosol)
   Genes: BCERE0016_RS26440 or (BCERE0016_RS17140 or WP_000659358.1 or BCERE0016_RS25035 or BCERE0016_RS15115 or BCERE0016_RS20980) or (BCERE0016_RS20980 or WP_001077980.1 or BCERE0016_RS17140 or BCERE0016_RS25035 or WP_000552083.1 or WP_001206335.1 or BCERE0016_RS15115 or WP_000047985.1)

2. 2-Aminomuconate Reductase, EC 1.5.1.-
   2-aminomuconate(2-) + H2O + H+ + NADPH → 2-oxoadipate(2-) + NADP+ + Ammonium  (cytosol)
   Genes: WP_000259550.1

3. anthranilate synthase, EC 4.1.3.27
   chorismate + L-glutamine → anthranilate + L-glutamate + H+ + Pyruvate  (cytosol)
   Genes: 526979.3.1352_1.peg or 526979.3.1353_2.peg

4. anthranilate phosphoribosyltransferase, EC 2.4.2.18
   anthranilate + 5-Phospho-alpha-D-ribose 1-diphosphate → Diphosphate + N-(5-Phospho-D-ribosyl)anthranilate  (cytosol)
   Genes: 526979.3.1354_5.peg

5. phosphoribosylanthranilate isomerase, EC 5.3.1.24
   N-(5-Phospho-D-ribosyl)anthranilate ⇌ 1-(2-Carboxyphenylamino)-1-deoxy-D-ribulose 5-phosphate  (cytosol)
   Genes: 526979.3.1356_6.peg

6. indole-3-glycerol-phosphate synthase, EC 4.1.1.48
   1-(2-Carboxyphenylamino)-1-deoxy-D-ribulose 5-phosphate + H+ → C-(3-Indolyl)-glycerol 3-phosphate + CO2 + H2O  (cytosol)
   Genes: 526979.3.1355_9.peg

7. tryptophan synthase (indoleglycerol phosphate), EC 4.2.1.20
   C-(3-Indolyl)-glycerol 3-phosphate + L-serine → Glyceraldehyde 3-phosphate + H2O + L-tryptophan  (cytosol)
   Genes: 526979.3.1357_11.peg or 526979.3.1358_10.peg

8. (1S,2R)-1-C-(indol-3-yl)glycerol 3-phosphate, EC 4.2.1.20
   C-(3-Indolyl)-glycerol 3-phosphate ⇌ Glyceraldehyde 3-phosphate + Indole  (cytosol)
   Genes: (BCERE0016_RS06250 and BCERE0016_RS06245) or BCERE0016_RS22890

9. tryptophan synthase (indole), EC 4.2.1.122, 4.2.1.20
   Indole + L-serine → H2O + L-tryptophan  (cytosol)
   Genes: (BCERE0016_RS06245 and BCERE0016_RS06250) or BCERE0016_RS22890

10. Tryptophan 2-monooxygenase, EC 1.13.12.3
   O2 + L-tryptophan → CO2 + H2O + Indole-3-acetamide  (cytosol)
   Genes: BCERE0016_RS09930 or BCERE0016_RS09475

11. L-Tryptophan:Oxygen 2, 3-Oxidoreductase (Decyclizing), EC 1.13.11.11, 1.13.11.52
   O2 + L-tryptophan → N-formyl-L-kynurenine  (cytosol)
   Genes: (BCERE0016_RS13550 or WP_000661968.1) or (BCERE0016_RS13550 or WP_000661968.1)

12. N-Formyl-L-Kynurenine Amidohydrolase, EC 3.5.1.9
   N-formyl-L-kynurenine + H2O → L-kynurenine + Formate + H+  (cytosol)
   Genes: (BCERE0016_RS13545 or BCERE0016_RS01670) or WP_000858056.1

13. anthranilate synthase 2, EC 4.1.3.27
   chorismate + Ammonium → anthranilate + H2O + H+ + Pyruvate  (cytosol)
   Genes: (BCERE0016_RS06225 and BCERE0016_RS06220) or BCERE0016_RS11490

14. 5-(2-Formylethyl)-4,6-dihydroxypicolinate: NADP+ Oxidoreductase
   5-(beta-Formylethyl)-4,6-dihydroxypicolinate + H2O + NADP+ ⇌ 5-(beta-Carboxyethyl)-4,6-dihydroxypicolinate + 2 H+ + NADPH  (cytosol)
   Genes: WP_001290617.1 or WP_000414849.1 or BCERE0016_RS18885 or BCERE0016_RS11895

15. 5-(2-Formylethyl)-4,6-dihydroxypicolinate: NAD+ Oxidoreductase
   5-(beta-Formylethyl)-4,6-dihydroxypicolinate + H2O + NAD+ ⇌ 5-(beta-Carboxyethyl)-4,6-dihydroxypicolinate + 2 H+ + NADH  (cytosol)
   Genes: BCERE0016_RS11895 or BCERE0016_RS18885 or WP_001290617.1 or WP_000414849.1

16. 3-Hydroxy-L-Kynurenine Hydrolase, EC 3.7.1.3
   H2O + 3-hydroxy-L-kynurenine → 3-hydroxyanthranilate + L-alanine  (cytosol)
   Genes: WP_000276287.1 or BCERE0016_RS13540

17. Catalase, EC 1.11.1.6
   2 3-hydroxyanthranilate + 4 O2 → Cinnavalininate + 2 Hydrogen peroxide + 4 H+ + 2 superoxide  (cytosol)
   Genes: BCERE0016_RS15425 or WP_000504442.1 or BCERE0016_RS03845 or BCERE0016_RS15205 or WP_000829759.1 or WP_001069158.1 or BCERE0016_RS05815 or WP_000500339.1

18. Picolinic Acid Decarboxylase, EC 4.1.1.45
   cis,cis-2-amino-3-(3-oxoprop-1-enyl)but-2-enedioate + H+ → 2-aminomuconate 6-semialdehyde(1-) + CO2  (cytosol)
   Genes: WP_000108802.1

19. serotonin O-methyltransferase
   5-Methyltetrahydrofolate + Serotonin ⇌ 5-Methoxytryptamine + H+ + 5,6,7,8-Tetrahydrofolate  (cytosol)
   Genes: BCERE0016_RS06090